One subsystem of SRR9222396.asm1 (Gibbons-Lab/2021_microbiome_course_data), a genome-scale metabolic model of an organism or community that the file does not name: 20 reactions and 33 genes.
The model file names no subsystems; reactions are grouped by the subsystem or pathway that their identifiers have in BiGG, VMH, KEGG or MetaCyc, so a group may be only a fragment of its pathway.

1. Acetate kinase, EC 2.7.2.1, 2.7.2.15
   Acetate + ATP <=> Acetyl phosphate + ADP  (cytosol)
   Genes: k141_232_78
   Rhea 11352, 11353; KEGG R00315; MetaNetX MNXR95269

2. Phosphotransacetylase, EC 2.3.1.8
   Acetyl-CoA + Phosphate <=> Acetyl phosphate + Coenzyme A  (cytosol)
   Genes: k141_7_4
   Rhea 19521, 19522; KEGG R00230; MetaNetX MNXR103319

3. Alcohol dehydrogenase (L-lactaldehyde), EC 1.1.1.21, 1.1.1.6, 1.1.1.78
   L-Lactaldehyde + Nicotinamide adenine dinucleotide <=> H+ + Methylglyoxal + Nicotinamide adenine dinucleotide - reduced  (cytosol)
   Genes: k141_232_54 or k141_232_55 or k141_66_5
   KEGG R02531, R10715; MetaNetX MNXR95715

4. MLG
   Reduced glutathione + H+ + Methylglyoxal => S-lactoyl-glutathione  (cytosol)
   Genes: k141_79_18

5. SLGH
   H2O + S-lactoyl-glutathione => Reduced glutathione + 2 H+ + D-Lactate  (cytosol)
   Genes: k141_169_19

6. D-Lactaldehyde NAD+ oxidoreductase (glutathione-formylating)
   Reduced glutathione + D-Lactaldehyde + Nicotinamide adenine dinucleotide <=> H+ + (R)-S-Lactoylglutathione + Nicotinamide adenine dinucleotide - reduced  (cytosol)
   Genes: k141_232_54
   KEGG R03082; MetaNetX MNXR101009

7. D-lactate dehydrogenase, EC 1.1.1.28
   D-Lactate + Nicotinamide adenine dinucleotide <=> H+ + Nicotinamide adenine dinucleotide - reduced + Pyruvate  (cytosol)
   Genes: k141_120_15 or k141_140_4 or k141_228_4
   Rhea 16369, 16370; KEGG R00704; MetaNetX MNXR101037

8. D3AIBT
   D-3-Amino-isobutanoate + Pyruvate <=> 2-Methyl-3-oxopropanoate + L-Alanine  (cytosol)

9. Pyruvate formate lyase, EC 2.3.1.54
   Coenzyme A + Pyruvate => Acetyl-CoA + Formate  (cytosol)
   Genes: k141_172_7 or k141_217_14 or k141_86_4 or k141_86_5 or k141_86_7 or (k141_172_6 and k141_217_14) or (k141_172_7 and k141_217_13) or (k141_217_14 and k141_86_4) or (k141_86_4 and k141_86_5) or (k141_86_4 and k141_86_7) or (k141_217_14 and k141_86_4 and k141_86_5)
   Rhea 11844, 11845; KEGG R00212; MetaNetX MNXR102514

10. Acetaldehyde dehydrogenase (acetylating), EC 1.2.1.10
   Acetaldehyde + Coenzyme A + Nicotinamide adenine dinucleotide <=> Acetyl-CoA + H+ + Nicotinamide adenine dinucleotide - reduced  (cytosol)
   Genes: k141_147_2 or (k141_117_8 and k141_232_20)
   Rhea 23288, 23289; KEGG R00228; MetaNetX MNXR95210

11. Succinyl-CoA:acetate CoA transferase, EC 2.8.3.18
   Acetate + Succinyl-CoA <=> Acetyl-CoA + Succinate  (cytosol)
   Rhea 35711, 35712; KEGG R10343; MetaNetX MNXR104636

12. Pyruvate flavodoxin oxidoreductase, EC 1.2.7.-, 1.2.7.1
   Coenzyme A + Flavodoxin (oxidized) - obsolete + H+ + Pyruvate => Acetyl-CoA + CO2 + Flavodoxin (reduced) - obsolete  (cytosol)
   Genes: k141_225_8
   KEGG R10866; MetaNetX MNXR102515

13. Lactate racemase, EC 5.1.2.1
   L-Lactate <=> D-Lactate  (cytosol)
   Genes: k141_204_161
   Rhea 10960, 10961; KEGG R01450; MetaNetX MNXR101281

14. PANO
   H2O + Methylglyoxal + Nicotinamide adenine dinucleotide => 2 H+ + Nicotinamide adenine dinucleotide - reduced + Pyruvate  (cytosol)
   Genes: k141_173_9

15. Aldose reductase (acetol)
   Acetol cytosol + H+ + Nicotinamide adenine dinucleotide phosphate - reduced => (S)-Propane-1,2-diol + Nicotinamide adenine dinucleotide phosphate  (cytosol)
   Genes: k141_102_8 or k141_147_2 or k141_218_1
   MetaNetX MNXR95789

16. Sodium transport out via ABC system, EC 3.6.3.15, 3.6.3.7
   ATP [cytosol] + H2O [cytosol] + Sodium [cytosol] => ADP [cytosol] + H+ [cytosol] + Sodium [extracellular space] + Phosphate [cytosol]
   Genes: k141_125_70 or (k141_170_8 and k141_170_9)
   Rhea 14633, 14634; MetaNetX MNXR101802

17. Oxaloacetate decarboxylase, EC 1.1.1.38, 1.1.1.40, 4.1.1.3
   H+ + Oxaloacetate => CO2 + Pyruvate  (cytosol)
   Genes: k141_71_10 or k141_7_4 or (k141_189_36 and k141_246_104)
   Rhea 15641, 15642; KEGG R00217; MetaNetX MNXR102097

18. Oxaloacetate decarboxylase sodium pump
   H+ [cytosol] + 2 Sodium [cytosol] + Oxaloacetate [cytosol] => CO2 [cytosol] + 2 Sodium [periplasm] + Pyruvate [cytosol]
   Genes: k141_189_36 and k141_246_104
   MetaNetX MNXR102098

19. Alcohol dehydrogenase  reverse rxn  acetaldehyde   ethanol, EC 1.1.1.1, 1.1.1.71
   Acetaldehyde + H+ + Nicotinamide adenine dinucleotide - reduced <=> Ethanol + Nicotinamide adenine dinucleotide  (cytosol)
   Genes: k141_138_21 or k141_176_66 or k141_232_54
   Rhea 25290, 25291; KEGG R00754; MetaNetX MNXR95725

20. Alcohol dehydrogenase (ethanol), EC 1.1.1.1, 1.1.1.71
   Ethanol + Nicotinamide adenine dinucleotide <=> Acetaldehyde + H+ + Nicotinamide adenine dinucleotide - reduced  (cytosol)
   Genes: k141_117_8 or k141_138_21 or k141_147_2 or k141_232_20 or k141_232_54 or k141_232_55
   Rhea 25290, 25291; KEGG R00754; MetaNetX MNXR95725

Subsystem: Pyruvate metabolism